A KEGG organism pathway
Organism: Bacillus anthracis Sterne (Prokaryotes > Bacteria > Bacilli > Bacillus)
Derived from the reference map by orthology, which does not show that the pathway is active here.

## Reaction sequence 1
1. D-Glucose 6-phosphate => 3-Dehydro-D-glucose 6-phosphate. D-Glucose 6-phosphate + NAD+ <=> 3-Dehydro-D-glucose 6-phosphate + NADH + H+ (R10519, EC 1.1.1.361). Catalysed by glucose-6-phosphate 3-dehydrogenase: BAS3045.
2. 3-Dehydro-D-glucose 6-phosphate => Kanosamine 6-phosphate. Kanosamine 6-phosphate + 2-Oxoglutarate <=> 3-Dehydro-D-glucose 6-phosphate + L-Glutamate (R10698, EC 2.6.1.104). Catalysed by 3-dehydro-glucose-6-phosphate---glutamate transaminase: BAS3048.
3. Kanosamine 6-phosphate => Kanosamine. Kanosamine 6-phosphate + H2O <=> Kanosamine + Orthophosphate (R10547, EC 3.1.3.92). Catalysed by kanosamine-6-phosphate phosphatase: BAS3046.

## Further reactions
* Anthraniloyl-CoA => 2-Methylquinolin-4-ol. Anthraniloyl-CoA + 2 Malonyl-CoA <=> 2-Methylquinolin-4-ol + 3 CO2 + 3 CoA (R12049, EC 2.3.1.-). Catalysed by acyl carrier protein: BAS3701.

## Compounds on the reference map, across all species
ATP; Pyruvate; Acetyl-CoA; L-Glutamate; 2-Oxoglutarate; Oxaloacetate; L-Aspartate; FMN; L-Arginine; L-Serine; Phosphoenolpyruvate; L-Ornithine; L-Tyrosine; Malonyl-CoA; D-Fructose 6-phosphate; Nitrite; D-Glucose 6-phosphate; Anthranilate; Isopentenyl diphosphate; 3-Phospho-D-glycerate; Chorismate; Prephenate; D-Erythrose 4-phosphate; Geranylgeranyl diphosphate; L-Aspartate 4-semialdehyde; trans,trans-Farnesyl diphosphate; O-Acetyl-L-serine; O-Phospho-L-serine; 3-(4-Hydroxyphenyl)pyruvate; Puromycin; Pentalenene; Anthraniloyl-CoA; 3-Phosphonopyruvate; Phosphonoacetaldehyde; L-2,3-Diaminopropanoate; N(omega)-Hydroxyarginine; 2-Hydroxyethylphosphonate; (S)-2-Hydroxypropylphosphonate; Fosfomycin; 3'-Keto-3'-deoxy-ATP; 3'-Keto-3'-deoxy-AMP; 3'-Amino-3'-deoxy-AMP; N6,N6,O-Tridemethylpuromycin-5'-phosphate; N-Acetyl-N6,N6,O-tridemethylpuromycin-5'-phosphate; N-Acetyl-N6,O-didemethylpuromycin-5'-phosphate; N-Acetyl-O-demethylpuromycin-5'-phosphate; N-Acetyl-O-demethylpuromycin; N-Acetylpuromycin; Hydroxyurea; Cycloserine; Fumagillin; Aurachin D; 3-Amino-4-hydroxybenzoate; Kanosamine; Kanosamine 6-phosphate; Terpentetriene; Terpentedienyl diphosphate; Pentalen-13-al; Pentalenolactone F; Pentalenolactone D; 1-Deoxy-11-oxopentalenate; Neopentalenolactone D; 1-Deoxy-11beta-hydroxypentalenate; 1-Deoxypentalenate; Pentalenate; Pentalenolactone; O-Ureido-L-serine; O-Ureido-D-serine; 3-Dehydro-D-glucose 6-phosphate; L-Dihydroanticapsin; L-Anticapsin; Bacilysin; 3-[(4R)-4-Hydroxycyclohexa-1,5-dien-1-yl]-2-oxopropanoate; N3-Fumaroyl-L-2,3-diaminopropanoate; Dapdiamide A; Dapdiamide B; Dapdiamide C; 3-{[(2E)-4-Amino-4-oxobut-2-enoyl]amino}-L-alanine; 3-[(1E,4R)-4-Hydroxycyclohex-2-en-1-ylidene]-2-oxopropanoate; (3E)-3-[(1R,5R,6S)-5-Hydroxy-7-oxabicyclo[4.1.0]heptan-2-ylidene]-2-oxopropanoate; 3-[(1R,2S,5R,6S)-5-Hydroxy-7-oxabicyclo[4.1.0]heptan-2-yl]-2-oxopropanoate; Terpentecin; Aurachin B; 4-Hydroxy-2-methyl-3-oxo-4-[(2E,6E)-farnesyl]-3,4-dihydroquinoline 1-oxide; Aurachin C; N-[(2S)-2-Amino-2-carboxyethyl]-L-glutamate; 8-Amino-8-demethylriboflavin; Roseoflavin; 8-Demethyl-8-(methylamino)riboflavin; 8-Demethyl-8-formylriboflavin 5'-phosphate; 8-Carboxy-8-demethylriboflavin 5'-phosphate; 8-Amino-8-demethylriboflavin 5'-phosphate; 2-Methylquinolin-4-ol; Aurachin B epoxide; Aurachin A; Cytidine 5'-{[hydroxy(2-hydroxyethyl)phosphonoyl]phosphate}; Cytidine 5'-({hydroxy[(S)-2-hydroxypropyl]phosphonoyl}phosphate); (2S)-2-Nitrobutanedioate; Cremeomycin; 3-Amino-2-hydroxy-4-methoxybenzoate; 3-Amino-2,4-dihydroxybenzoate; (+)-exo-beta-Bergamotene; Fumagillol; 5-Dehydrofumagillol; 5-Dehydro-6-demethoxyfumagillol; 5-Dehydro-6-demethoxy-6-hydroxyfumagillol; Prefumagillin; Dodecapentaenoyl-[acyl-carrier protein]

Name of this pathway: Biosynthesis of various antibiotics - Bacillus anthracis Sterne
KEGG pathway bat00998
Class: Metabolism > Biosynthesis of other secondary metabolites

## Modules complete in this genome
* Kanosamine biosynthesis, glucose-6P => kanosamine (M00877)

## Related pathways
* Glycolysis / Gluconeogenesis; Citrate cycle (TCA cycle); Pentose phosphate pathway; Arginine biosynthesis; Alanine, aspartate and glutamate metabolism; Glycine, serine and threonine metabolism; Phenylalanine, tyrosine and tryptophan biosynthesis; Phosphonate and phosphinate metabolism; Terpenoid backbone biosynthesis
